# Carbon metabolism - Chromobacterium rhizoryzae
KEGG pathway crz01200
Organism: Chromobacterium rhizoryzae (Prokaryotes > Bacteria > Betaproteobacteria > Chromobacterium)
Projected from a reference pathway through KEGG orthologs, so not all of it need apply to this organism.
Class: Pathway map

Carbon metabolism is the most basic aspect of life. This map presents an overall view of central carbon metabolism, where the number of carbons is shown for each compound denoted by a circle, excluding a cofactor (CoA, CoM, THF, or THMPT) that is replaced by an asterisk. The map contains carbon utilization pathways of glycolysis (map00010), pentose phosphate pathway (map00030), and citrate cycle (map00020), and six known carbon fixation pathways (map00710 and map00720) as well as some pathways of methane metabolism (map00680). The six carbon fixation pathways are: (1) reductive pentose phosphate cycle (Calvin cycle) in plants and cyanobacteria that perform oxygenic photosynthesis, (2) reductive citrate cycle in photosynthetic green sulfur bacteria and some chemolithoautotrophs, (3) 3-hydroxypropionate bi-cycle in photosynthetic green nonsulfur bacteria, two variants of 4-hydroxybutyrate pathways in Crenarchaeota called (4) hydroxypropionate-hydroxybutyrate cycle and (5) dicarboxylate-hydroxybutyrate cycle, and (6) reductive acetyl-CoA pathway in methanogenic bacteria.

## Glycolysis (Embden-Meyerhof pathway), glucose => pyruvate (module M00001, complete in this genome)
1. alpha-D-Glucose => alpha-D-Glucose 6-phosphate. ATP + alpha-D-Glucose <=> ADP + alpha-D-Glucose 6-phosphate (R01786, EC 2.7.1.2). Catalysed by glucokinase: D1345_23490.
2. alpha-D-Glucose 6-phosphate <=> D-Fructose 6-phosphate (R13199, EC 5.3.1.9). Catalysed by glucose-6-phosphate isomerase: D1345_12120, D1345_23500.
3. D-Fructose 6-phosphate => D-Fructose 1,6-bisphosphate. ATP + D-Fructose 6-phosphate <=> ADP + D-Fructose 1,6-bisphosphate (R00756, EC 2.7.1.11). Catalysed by ATP-dependent phosphofructokinase / diphosphate-dependent phosphofructokinase: D1345_14295.
4. D-Fructose 1,6-bisphosphate <=> Glycerone phosphate + D-Glyceraldehyde 3-phosphate (R01068, EC 4.1.2.13). Catalysed by fructose-bisphosphate aldolase, class II: D1345_22400; fructose-bisphosphate aldolase, class I: D1345_21880.
5. Glycerone phosphate <=> D-Glyceraldehyde 3-phosphate. D-Glyceraldehyde 3-phosphate <=> Glycerone phosphate (R01015, EC 5.3.1.1). Catalysed by triosephosphate isomerase (TIM): D1345_17995.
6. D-Glyceraldehyde 3-phosphate <=> 3-Phospho-D-glyceroyl phosphate. D-Glyceraldehyde 3-phosphate + Orthophosphate + NAD+ <=> 3-Phospho-D-glyceroyl phosphate + NADH + H+ (R01061, EC 1.2.1.12). Catalysed by glyceraldehyde 3-phosphate dehydrogenase (phosphorylating): gap (D1345_21240), gap (D1345_22420).
7. 3-Phospho-D-glyceroyl phosphate <=> 3-Phospho-D-glycerate. ATP + 3-Phospho-D-glycerate <=> ADP + 3-Phospho-D-glyceroyl phosphate (R01512, EC 2.7.2.3). Catalysed by phosphoglycerate kinase: D1345_22410.
8. 3-Phospho-D-glycerate <=> 2-Phospho-D-glycerate. 2-Phospho-D-glycerate <=> 3-Phospho-D-glycerate (R01518, EC 5.4.2.11, 5.4.2.12). Catalysed by 2,3-bisphosphoglycerate-independent phosphoglycerate mutase: D1345_16650; 2,3-bisphosphoglycerate-dependent phosphoglycerate mutase: D1345_14095.
9. 2-Phospho-D-glycerate <=> Phosphoenolpyruvate. 2-Phospho-D-glycerate <=> Phosphoenolpyruvate + H2O (R00658, EC 4.2.1.11). Catalysed by enolase 1/2/3: D1345_04845.
10. Phosphoenolpyruvate => Pyruvate. ATP + Pyruvate <=> ADP + Phosphoenolpyruvate (R00200, EC 2.7.1.40). Catalysed by pyruvate kinase: pyk (D1345_22670).

## Citrate cycle (TCA cycle, Krebs cycle) (module M00009, complete in this genome)
1. Acetyl-CoA + Oxaloacetate <=> Citrate. Citrate + CoA <=> Acetyl-CoA + H2O + Oxaloacetate (R00351, EC 2.3.3.1, 2.3.3.5). Catalysed by citrate synthase: gltA (D1345_03810); 2-methylcitrate synthase: D1345_08405.
2. Citrate => Isocitrate. Citrate <=> cis-Aconitate + H2O (R01325, EC 4.2.1.3). Catalysed by aconitate hydratase: acnA (D1345_08960); aconitate hydratase 2 / 2-methylisocitrate dehydratase: acnB (D1345_11335). Then: Isocitrate <=> cis-Aconitate + H2O (R01900, EC 4.2.1.3). Catalysed by aconitate hydratase: acnA; aconitate hydratase 2 / 2-methylisocitrate dehydratase: acnB. Alternatively: Citrate <=> Isocitrate (R01324, EC 4.2.1.3). Catalysed by aconitate hydratase: acnA; aconitate hydratase 2 / 2-methylisocitrate dehydratase: acnB.
3. Isocitrate => 2-Oxoglutarate. Isocitrate + NADP+ <=> Oxalosuccinate + NADPH + H+ (R01899, EC 1.1.1.42). Catalysed by isocitrate dehydrogenase: D1345_17760, D1345_17765. Then: Oxalosuccinate <=> 2-Oxoglutarate + CO2 (R00268, EC 1.1.1.42). Catalysed by isocitrate dehydrogenase: D1345_17760, D1345_17765. Alternatively: Isocitrate + NADP+ <=> 2-Oxoglutarate + CO2 + NADPH + H+ (R00267, EC 1.1.1.42). Catalysed by isocitrate dehydrogenase: D1345_17760, D1345_17765.
4. 2-Oxoglutarate + Enzyme N6-(lipoyl)lysine => [Dihydrolipoyllysine-residue succinyltransferase] S-succinyldihydrolipoyllysine. 2-Oxoglutarate + Thiamin diphosphate <=> 3-Carboxy-1-hydroxypropyl-ThPP + CO2 (R00621, EC 1.2.4.2). Catalysed by 2-oxoglutarate dehydrogenase E1 component: D1345_03815. Then: 3-Carboxy-1-hydroxypropyl-ThPP + Enzyme N6-(lipoyl)lysine <=> [Dihydrolipoyllysine-residue succinyltransferase] S-succinyldihydrolipoyllysine + Thiamin diphosphate (R03316, EC 1.2.4.2). Catalysed by 2-oxoglutarate dehydrogenase E1 component: D1345_03815. Alternatively: 2-Oxoglutarate + Enzyme N6-(lipoyl)lysine <=> [Dihydrolipoyllysine-residue succinyltransferase] S-succinyldihydrolipoyllysine + CO2 (R01700, EC 1.2.4.2). Catalysed by 2-oxoglutarate dehydrogenase E1 component: D1345_03815.
5. [Dihydrolipoyllysine-residue succinyltransferase] S-succinyldihydrolipoyllysine => Succinyl-CoA + Enzyme N6-(dihydrolipoyl)lysine. Succinyl-CoA + Enzyme N6-(dihydrolipoyl)lysine <=> CoA + [Dihydrolipoyllysine-residue succinyltransferase] S-succinyldihydrolipoyllysine (R02570, EC 2.3.1.61). Catalysed by 2-oxoglutarate dehydrogenase E2 component (dihydrolipoamide succinyltransferase): D1345_03820.
6. Enzyme N6-(dihydrolipoyl)lysine => Enzyme N6-(lipoyl)lysine. Enzyme N6-(dihydrolipoyl)lysine + NAD+ <=> Enzyme N6-(lipoyl)lysine + NADH + H+ (R07618, EC 1.8.1.4). Catalysed by dihydrolipoyl dehydrogenase: lpdA (D1345_03830), D1345_07865, lpdA (D1345_21400).
7. Succinyl-CoA <=> Succinate. ATP + Succinate + CoA <=> ADP + Orthophosphate + Succinyl-CoA (R00405, EC 6.2.1.5). Catalysed by succinyl-CoA synthetase alpha subunit: D1345_03840; succinyl-CoA synthetase beta subunit: D1345_03835.
8. Succinate <=> Fumarate. Quinone + Succinate <=> Hydroquinone + Fumarate (R02164, EC 1.3.5.1). Catalysed by succinate dehydrogenase flavoprotein subunit: sdhA (D1345_03795); succinate dehydrogenase iron-sulfur subunit: D1345_03800; succinate dehydrogenase cytochrome b subunit: sdhC (D1345_03785); succinate dehydrogenase membrane anchor subunit: sdhD (D1345_03790); succinate dehydrogenase flavoprotein subunit: D1345_15105; succinate dehydrogenase iron-sulfur subunit: D1345_15100; succinate dehydrogenase subunit C: D1345_15095; succinate dehydrogenase subunit D: frdD (D1345_15090).
9. Fumarate <=> (S)-Malate. (S)-Malate <=> Fumarate + H2O (R01082, EC 4.2.1.2). Catalysed by fumarate hydratase, class I: D1345_05795; fumarate hydratase, class II: fumC (D1345_08955).
10. (S)-Malate <=> Oxaloacetate. (S)-Malate + NAD+ <=> Oxaloacetate + NADH + H+ (R00342, EC 1.1.1.37). Catalysed by malate dehydrogenase: D1345_03775.

## Methylcitrate cycle (module M00982, complete in this genome)
1. Oxaloacetate + Propanoyl-CoA <=> 2-Methylcitrate. 2-Methylcitrate + CoA <=> Propanoyl-CoA + Oxaloacetate + H2O (R00931, EC 2.3.3.5). Catalysed by 2-methylcitrate synthase: D1345_08405.
2. 2-Methylcitrate => 2-Methyl-trans-aconitate. 2-Methylcitrate <=> 2-Methyl-trans-aconitate + H2O (R11263, EC 4.2.1.117). Catalysed by 2-methylcitrate dehydratase (2-methyl-trans-aconitate forming): acnD (D1345_08400).
3. 2-Methyl-trans-aconitate <=> (Z)-But-2-ene-1,2,3-tricarboxylate (R11264, EC 5.3.3.-). Catalysed by 2-methylaconitate isomerase: D1345_07825, prpF (D1345_08390).
4. (Z)-But-2-ene-1,2,3-tricarboxylate <=> (2S,3R)-3-Hydroxybutane-1,2,3-tricarboxylate. (2S,3R)-3-Hydroxybutane-1,2,3-tricarboxylate <=> (Z)-But-2-ene-1,2,3-tricarboxylate + H2O (R04425, EC 4.2.1.99). Catalysed by aconitate hydratase 2 / 2-methylisocitrate dehydratase: acnB; aconitate hydratase A / 2-methylisocitrate dehydratase: acnA.
5. (2S,3R)-3-Hydroxybutane-1,2,3-tricarboxylate <=> Succinate. (2S,3R)-3-Hydroxybutane-1,2,3-tricarboxylate <=> Pyruvate + Succinate (R00409, EC 4.1.3.30). Catalysed by isocitrate/methylisocitrate lyase: D1345_04615; methylisocitrate lyase: D1345_08415.
6. Succinate <=> Fumarate. Reaction R02164 (sdhA, D1345_03800, sdhC, sdhD, D1345_15105, D1345_15100, D1345_15095, frdD), as in step 8 of module M00009.
7. Fumarate <=> (S)-Malate. Reaction R01082 (D1345_05795, fumC), as in step 9 of module M00009.
8. (S)-Malate <=> Oxaloacetate. Reaction R00342 (D1345_03775), as in step 10 of module M00009.

## Pentose phosphate pathway, non-oxidative phase, fructose-6P => ribose-5P (module M00007, complete in this genome)
1. D-Fructose 6-phosphate + D-Glyceraldehyde 3-phosphate <=> D-Erythrose 4-phosphate + D-Xylulose 5-phosphate (R01067, EC 2.2.1.1). Catalysed by transketolase: tkt (D1345_22425).
2. D-Erythrose 4-phosphate + D-Fructose 6-phosphate <=> Sedoheptulose 7-phosphate + D-Glyceraldehyde 3-phosphate. Sedoheptulose 7-phosphate + D-Glyceraldehyde 3-phosphate <=> D-Erythrose 4-phosphate + D-Fructose 6-phosphate (R08575, EC 2.2.1.2). Catalysed by transaldolase: tal (D1345_21220).
3. Sedoheptulose 7-phosphate + D-Glyceraldehyde 3-phosphate <=> D-Ribose 5-phosphate + D-Xylulose 5-phosphate (R01641, EC 2.2.1.1). Catalysed by transketolase: tkt.
4. D-Xylulose 5-phosphate <=> D-Ribulose 5-phosphate. D-Ribulose 5-phosphate <=> D-Xylulose 5-phosphate (R01529, EC 5.1.3.1). Catalysed by ribulose-phosphate 3-epimerase: D1345_09705.
5. D-Ribulose 5-phosphate <=> D-Ribose 5-phosphate. D-Ribose 5-phosphate <=> D-Ribulose 5-phosphate (R01056, EC 5.3.1.6). Catalysed by ribose 5-phosphate isomerase A: rpiA (D1345_17320); ribose 5-phosphate isomerase B: D1345_15045.

## Glyoxylate cycle (module M00012, complete in this genome)
1. Acetyl-CoA + Oxaloacetate <=> Citrate. Reaction R00351 (gltA, D1345_08405), as in step 1 of module M00009.
2. Citrate => cis-Aconitate. Reaction R01325 (acnA, acnB), as in step 2 of module M00009.
3. cis-Aconitate => Isocitrate. Reaction R01900 (acnA, acnB), as in step 2 of module M00009.
4. Isocitrate => Glyoxylate. Isocitrate <=> Succinate + Glyoxylate (R00479, EC 4.1.3.1). Catalysed by isocitrate/methylisocitrate lyase: D1345_04615.
5. Acetyl-CoA + Glyoxylate <=> (S)-Malate. (S)-Malate + CoA <=> Acetyl-CoA + H2O + Glyoxylate (R00472, EC 2.3.3.9). Catalysed by malate synthase: D1345_04435.
6. (S)-Malate <=> Oxaloacetate. Reaction R00342 (D1345_03775), as in step 10 of module M00009.

## Entner-Doudoroff pathway, glucose-6P => glyceraldehyde-3P + pyruvate (module M00008, complete in this genome)
1. beta-D-Glucose 6-phosphate => D-Glucono-1,5-lactone 6-phosphate. beta-D-Glucose 6-phosphate + NADP+ <=> D-Glucono-1,5-lactone 6-phosphate + NADPH + H+ (R02736, EC 1.1.1.363, 1.1.1.49). Catalysed by glucose-6-phosphate 1-dehydrogenase: zwf (D1345_23475).
2. D-Glucono-1,5-lactone 6-phosphate => 6-Phospho-D-gluconate. D-Glucono-1,5-lactone 6-phosphate + H2O <=> 6-Phospho-D-gluconate (R02035, EC 3.1.1.31). Catalysed by 6-phosphogluconolactonase: pgl (D1345_23485).
3. 6-Phospho-D-gluconate => 2-Dehydro-3-deoxy-6-phospho-D-gluconate. 6-Phospho-D-gluconate <=> 2-Dehydro-3-deoxy-6-phospho-D-gluconate + H2O (R02036, EC 4.2.1.12). Catalysed by phosphogluconate dehydratase: D1345_23470.
4. 2-Dehydro-3-deoxy-6-phospho-D-gluconate <=> D-Glyceraldehyde 3-phosphate + Pyruvate (R05605, EC 4.1.2.14). Catalysed by 2-dehydro-3-deoxyphosphogluconate aldolase / (4S)-4-hydroxy-2-oxoglutarate aldolase: D1345_23465.

## Glycine cleavage system (module M00621, complete in this genome)
1. Glycine + Lipoylprotein <=> [Protein]-S8-aminomethyldihydrolipoyllysine + CO2 (R03425, EC 1.4.4.2). Catalysed by glycine cleavage system P protein (glycine dehydrogenase): gcvP (D1345_05000).
2. [Protein]-S8-aminomethyldihydrolipoyllysine + Tetrahydrofolate <=> Dihydrolipoylprotein + 5,10-Methylenetetrahydrofolate + Ammonia (R04125, EC 2.1.2.10). Catalysed by glycine cleavage system T protein (aminomethyltransferase): gcvT (D1345_04990).
3. Dihydrolipoylprotein => Lipoylprotein. Dihydrolipoylprotein + NAD+ <=> Lipoylprotein + NADH + H+ (R03815, EC 1.8.1.4). Catalysed by dihydrolipoyl dehydrogenase: lpdA, D1345_07865.
4. From the substrate of step 2: Glycine + Tetrahydrofolate => Ammonia + 5,10-Methylenetetrahydrofolate. Glycine + Tetrahydrofolate + NAD+ <=> 5,10-Methylenetetrahydrofolate + Ammonia + CO2 + NADH + H+ (R01221, EC 1.4.1.27). Catalysed by glycine cleavage system P protein (glycine dehydrogenase): gcvP; dihydrolipoyl dehydrogenase: lpdA, D1345_07865; glycine cleavage system T protein (aminomethyltransferase): gcvT; glycine cleavage system H protein: gcvH (D1345_04995).

## Cysteine biosynthesis, serine => cysteine (module M00021, complete in this genome)
1. L-Serine => O-Acetyl-L-serine. L-Serine + Acetyl-CoA <=> O-Acetyl-L-serine + CoA (R00586, EC 2.3.1.30). Catalysed by serine O-acetyltransferase: cysE (D1345_00970).
2. O-Acetyl-L-serine + Hydrogen sulfide => L-Cysteine. O-Acetyl-L-serine + Hydrogen sulfide <=> L-Cysteine + Acetate (R00897, EC 2.5.1.47). Catalysed by cysteine synthase: D1345_02600, cysK (D1345_04465).

## Phosphate acetyltransferase-acetate kinase pathway, acetyl-CoA => acetate (module M00579, complete in this genome)
1. Acetyl-CoA <=> Acetyl phosphate. Acetyl-CoA + Orthophosphate <=> CoA + Acetyl phosphate (R00230, EC 2.3.1.8). Catalysed by phosphate acetyltransferase: D1345_03300; phosphate acetyltransferase: D1345_13470, D1345_15550.
2. Acetyl phosphate <=> Acetate. ATP + Acetate <=> ADP + Acetyl phosphate (R00315, EC 2.7.2.1). Catalysed by acetate kinase: D1345_03295, D1345_13475.

## Reductive pentose phosphate cycle (Calvin cycle) (module M00165, partly present)
1. CO2 + D-Ribulose 1,5-bisphosphate => 3-Phospho-D-glycerate. Reaction R00024. No gene is listed for this step.
2. 3-Phospho-D-glycerate <=> 3-Phospho-D-glyceroyl phosphate. Reaction R01512 (D1345_22410), as in step 7 of module M00001.
3. 3-Phospho-D-glyceroyl phosphate <=> D-Glyceraldehyde 3-phosphate. Reaction R01061 (gap), as in step 6 of module M00001.
4. D-Glyceraldehyde 3-phosphate <=> Glycerone phosphate. Reaction R01015 (D1345_17995), as in step 5 of module M00001.
5. D-Glyceraldehyde 3-phosphate + Glycerone phosphate <=> D-Fructose 1,6-bisphosphate. Reaction R01068 (D1345_22400, D1345_21880), as in step 4 of module M00001.
6. D-Fructose 1,6-bisphosphate => D-Fructose 6-phosphate. D-Fructose 1,6-bisphosphate + H2O <=> D-Fructose 6-phosphate + Orthophosphate (R00762, EC 3.1.3.11). Catalysed by fructose-1,6-bisphosphatase I: D1345_11350.
7. D-Fructose 6-phosphate + D-Glyceraldehyde 3-phosphate <=> D-Erythrose 4-phosphate + D-Xylulose 5-phosphate. Reaction R01067 (tkt), as in step 1 of module M00007.
8. D-Erythrose 4-phosphate + Glycerone phosphate => Sedoheptulose 1,7-bisphosphate. Sedoheptulose 1,7-bisphosphate <=> Glycerone phosphate + D-Erythrose 4-phosphate (R01829, EC 4.1.2.13). Catalysed by fructose-bisphosphate aldolase, class II: D1345_22400; fructose-bisphosphate aldolase, class I: D1345_21880.
9. From the product of step 7: D-Erythrose 4-phosphate + D-Fructose 6-phosphate <=> Sedoheptulose 7-phosphate + D-Glyceraldehyde 3-phosphate. Reaction R08575 (tal), as in step 2 of module M00007.
10. From the product of step 8: Sedoheptulose 1,7-bisphosphate => Sedoheptulose 7-phosphate. Reaction R01845. No gene is listed for this step.
11. Sedoheptulose 7-phosphate + D-Glyceraldehyde 3-phosphate <=> D-Ribose 5-phosphate + D-Xylulose 5-phosphate. Reaction R01641 (tkt), as in step 3 of module M00007.
12. D-Ribose 5-phosphate <=> D-Ribulose 5-phosphate. Reaction R01056 (rpiA, D1345_15045), as in step 5 of module M00007.
13. From the product of step 11: D-Xylulose 5-phosphate <=> D-Ribulose 5-phosphate. Reaction R01529 (D1345_09705), as in step 4 of module M00007.
14. D-Ribulose 5-phosphate => D-Ribulose 1,5-bisphosphate. Reaction R01523. No gene is listed for this step.

## Photorespiration (module M00532, partly present)
1. D-Ribulose 1,5-bisphosphate => 2-Phosphoglycolate + 3-Phospho-D-glycerate. Reaction R03140. No gene is listed for this step.
2. 2-Phosphoglycolate => Glycolate. Reaction R01334. No gene is listed for this step.
3. Glycolate + Oxygen => Glyoxylate + Hydrogen peroxide. Reaction R00475. No gene is listed for this step.
4. Hydrogen peroxide => Oxygen. 2 Hydrogen peroxide <=> Oxygen + 2 H2O (R00009, EC 1.11.1.6). Catalysed by catalase: D1345_23420.
5. From the product of step 3: Glyoxylate + L-Glutamate => 2-Oxoglutarate + Glycine. Glycine + 2-Oxoglutarate <=> Glyoxylate + L-Glutamate (R00372, EC 2.6.1.44). Catalysed by alanine-glyoxylate transaminase / serine-glyoxylate transaminase / serine-pyruvate transaminase: D1345_19555.
Alternative to step 5: Glyoxylate => Glycine. L-Alanine + Glyoxylate <=> Pyruvate + Glycine (R00369, EC 2.6.1.44). Catalysed by alanine-glyoxylate transaminase / serine-glyoxylate transaminase / serine-pyruvate transaminase: D1345_19555.
6. Glycine => L-Serine. 5,10-Methylenetetrahydrofolate + Glycine + H2O <=> Tetrahydrofolate + L-Serine (R00945, EC 2.1.2.1). Catalysed by glycine hydroxymethyltransferase: D1345_17125.
7. L-Serine + Glyoxylate <=> Hydroxypyruvate + Glycine (R00588, EC 2.6.1.45). Catalysed by alanine-glyoxylate transaminase / serine-glyoxylate transaminase / serine-pyruvate transaminase: D1345_19555.
8. Hydroxypyruvate => D-Glycerate. D-Glycerate + NAD+ <=> Hydroxypyruvate + NADH + H+ (R01388, EC 1.1.1.29). Catalysed by glycerate dehydrogenase: D1345_18860.
9. D-Glycerate => 3-Phospho-D-glycerate. Reaction R01514. No gene is listed for this step.
10. From the product of step 7: Glycine => Ammonia. Reaction R01221 (gcvP, lpdA, D1345_07865, gcvT, gcvH), as in step 4 of module M00621.

## Serine biosynthesis, glycerate-3P => serine (module M00020, partly present)
1. 3-Phospho-D-glycerate => 3-Phosphonooxypyruvate. Reaction R01513. No gene is listed for this step.
2. 3-Phosphonooxypyruvate => O-Phospho-L-serine. O-Phospho-L-serine + 2-Oxoglutarate <=> 3-Phosphonooxypyruvate + L-Glutamate (R04173, EC 2.6.1.52). Catalysed by phosphoserine aminotransferase: D1345_09935.
3. O-Phospho-L-serine => L-Serine. O-Phospho-L-serine + H2O <=> L-Serine + Orthophosphate (R00582, EC 3.1.3.3). Catalysed by phosphoserine phosphatase: serB (D1345_15440).

## C4-dicarboxylic acid cycle, NADP - malic enzyme type (module M00172, partly present)
1. Phosphoenolpyruvate => Oxaloacetate. Orthophosphate + Oxaloacetate <=> H2O + Phosphoenolpyruvate + CO2 (R00345, EC 4.1.1.31). Catalysed by phosphoenolpyruvate carboxylase: D1345_21760.
2. Oxaloacetate <=> (S)-Malate. Reaction R00343. No gene is listed for this step.
3. (S)-Malate <=> Pyruvate + CO2. (S)-Malate + NADP+ <=> Pyruvate + CO2 + NADPH + H+ (R00216, EC 1.1.1.40). Catalysed by malate dehydrogenase (oxaloacetate-decarboxylating)(NADP+): D1345_02675.
4. Pyruvate => Phosphoenolpyruvate. Reaction R00206. No gene is listed for this step.

## Further reactions
Acetyl-CoA => Malonyl-CoA. ATP + Acetyl-CoA + HCO3- <=> ADP + Orthophosphate + Malonyl-CoA (R00742, EC 6.4.1.2). Catalysed by acetyl-CoA carboxylase, biotin carboxylase subunit: accC (D1345_03255); acetyl-CoA carboxylase carboxyl transferase subunit alpha: D1345_13905; acetyl-CoA carboxylase carboxyl transferase subunit beta: D1345_08070; acetyl-CoA carboxylase biotin carboxyl carrier protein: D1345_03250; acetyl-CoA/propionyl-CoA/long-chain acyl-CoA carboxylase, biotin carboxylase, biotin carboxyl carrier protein: D1345_18115.
Propanoyl-CoA => (S)-Methylmalonyl-CoA. ATP + Propanoyl-CoA + HCO3- <=> ADP + Orthophosphate + (S)-Methylmalonyl-CoA (R01859, EC 6.4.1.3). Catalysed by acetyl-CoA/propionyl-CoA/long-chain acyl-CoA carboxylase, biotin carboxylase, biotin carboxyl carrier protein: D1345_18115.
(S)-3-Hydroxybutanoyl-CoA <=> Acetoacetyl-CoA. (S)-3-Hydroxybutanoyl-CoA + NAD+ <=> Acetoacetyl-CoA + NADH + H+ (R01975, EC 1.1.1.35). Catalysed by 3-hydroxyacyl-CoA dehydrogenase: D1345_11815.
Acetoacetyl-CoA <=> Acetyl-CoA. 2 Acetyl-CoA <=> CoA + Acetoacetyl-CoA (R00238, EC 2.3.1.9). Catalysed by acetyl-CoA C-acetyltransferase: D1345_08250, D1345_09640.
Pyruvate => Phosphoenolpyruvate. ATP + Pyruvate + H2O <=> AMP + Phosphoenolpyruvate + Orthophosphate (R00199, EC 2.7.9.2). Catalysed by pyruvate, water dikinase: D1345_03465.
Acetoacetyl-CoA <=> (R)-3-Hydroxybutanoyl-CoA. (R)-3-Hydroxybutanoyl-CoA + NADP+ <=> Acetoacetyl-CoA + NADPH + H+ (R01977, EC 1.1.1.36). Catalysed by acetoacetyl-CoA reductase: phbB (D1345_12145).
(R)-3-Hydroxybutanoyl-CoA <=> Crotonoyl-CoA. (R)-3-Hydroxybutanoyl-CoA <=> Crotonoyl-CoA + H2O (R03027, EC 4.2.1.55). Catalysed by 3-hydroxybutyryl-CoA dehydratase: D1345_19025.
beta-D-Glucose 6-phosphate => D-Glucono-1,5-lactone 6-phosphate. beta-D-Glucose 6-phosphate + NAD+ <=> D-Glucono-1,5-lactone 6-phosphate + NADH + H+ (R10907, EC 1.1.1.363). Catalysed by glucose-6-phosphate 1-dehydrogenase: zwf.
Acetate => Acetyl-CoA. ATP + Acetate + CoA <=> AMP + Diphosphate + Acetyl-CoA (R00235, EC 6.2.1.1). Catalysed by acetyl-CoA synthetase: acs (D1345_06780).
10-Formyltetrahydrofolate => 5,10-Methenyltetrahydrofolate. 5,10-Methenyltetrahydrofolate + H2O <=> 10-Formyltetrahydrofolate + H+ (R01655, EC 3.5.4.9). Catalysed by methylenetetrahydrofolate dehydrogenase (NADP+) / methenyltetrahydrofolate cyclohydrolase: folD (D1345_15920).
5,10-Methenyltetrahydrofolate => 5,10-Methylenetetrahydrofolate. 5,10-Methylenetetrahydrofolate + NADP+ <=> 5,10-Methenyltetrahydrofolate + NADPH (R01220, EC 1.5.1.5). Catalysed by methylenetetrahydrofolate dehydrogenase (NADP+) / methenyltetrahydrofolate cyclohydrolase: folD.
5,10-Methylenetetrahydrofolate => 5-Methyltetrahydrofolate. 5-Methyltetrahydrofolate + NAD+ <=> 5,10-Methylenetetrahydrofolate + NADH + H+ (R07168, EC 1.5.1.54). Catalysed by methylenetetrahydrofolate reductase (NADH): metF (D1345_17875).
3-Oxopropanoate => Acetyl-CoA. 3-Oxopropanoate + CoA + NAD+ <=> Acetyl-CoA + CO2 + NADH + H+ (R00705, EC 1.2.1.18, 1.2.1.27). Catalysed by malonate-semialdehyde dehydrogenase (acetylating) / methylmalonate-semialdehyde dehydrogenase: mmsA (D1345_02130), mmsA (D1345_09625).
3-Oxopropanoate => Acetyl-CoA. 3-Oxopropanoate + CoA + NADP+ <=> Acetyl-CoA + CO2 + NADPH + H+ (R00706, EC 1.2.1.18). Catalysed by malonate-semialdehyde dehydrogenase (acetylating) / methylmalonate-semialdehyde dehydrogenase: mmsA.
D-Ribose 5-phosphate <=> 5-Phospho-alpha-D-ribose 1-diphosphate. ATP + D-Ribose 5-phosphate <=> AMP + 5-Phospho-alpha-D-ribose 1-diphosphate (R01049, EC 2.7.6.1). Catalysed by ribose-phosphate pyrophosphokinase: D1345_00125, D1345_19325.
Pyruvate => Acetyl-CoA. Pyruvate + CoA + NAD+ <=> Acetyl-CoA + CO2 + NADH + H+ (R00209, EC 1.2.1.104). Catalysed by pyruvate dehydrogenase E1 component: aceE (D1345_21410); dihydrolipoyl dehydrogenase: lpdA, D1345_07865; pyruvate dehydrogenase E2 component (dihydrolipoyllysine-residue acetyltransferase): aceF (D1345_21405).
(S)-3-Hydroxybutanoyl-CoA <=> Acetoacetyl-CoA. (S)-3-Hydroxybutanoyl-CoA + NADP+ <=> Acetoacetyl-CoA + NADPH + H+ (R01976, EC 1.1.1.157). Catalysed by 3-hydroxybutyryl-CoA dehydrogenase: D1345_09630, D1345_20135.
2-Oxoglutarate => Succinyl-CoA. 2-Oxoglutarate + CoA + NAD+ <=> Succinyl-CoA + CO2 + NADH + H+ (R08549, EC 1.2.1.105). Catalysed by 2-oxoglutarate dehydrogenase E1 component: D1345_03815; dihydrolipoyl dehydrogenase: lpdA, D1345_07865; 2-oxoglutarate dehydrogenase E2 component (dihydrolipoamide succinyltransferase): D1345_03820.
alpha-D-Glucose 6-phosphate <=> beta-D-Fructose 6-phosphate (R02740, EC 5.3.1.9). Catalysed by glucose-6-phosphate isomerase: D1345_12120, D1345_23500.
L-Serine => Ammonia + Pyruvate. L-Serine <=> Pyruvate + Ammonia (R00220, EC 4.3.1.17, 4.3.1.19). Catalysed by L-serine dehydratase: D1345_08280, D1345_13520; threonine dehydratase: ilvA (D1345_05650), D1345_08845, D1345_14415.
Ammonia => Carbamoyl phosphate. ATP + Ammonia + HCO3- <=> ADP + Carbamoyl phosphate + H2O (R00150, EC 2.7.2.2). Catalysed by carbamate kinase: arcC (D1345_18810).
Formate => CO2. Formate + NAD+ <=> H+ + CO2 + NADH (R00519, EC 1.17.1.9). Catalysed by formate dehydrogenase major subunit: D1345_07620, D1345_18485, fdnG (D1345_18490); formate dehydrogenase iron-sulfur subunit: D1345_07615, fdxH (D1345_18495); formate dehydrogenase subunit delta: D1345_07625; formate dehydrogenase subunit gamma: D1345_07610, D1345_18500.
D-Gluconic acid => 6-Phospho-D-gluconate. ATP + D-Gluconic acid <=> ADP + 6-Phospho-D-gluconate (R01737, EC 2.7.1.12). Catalysed by gluconokinase: D1345_11890.
Formaldehyde => Formate. S-Formylglutathione + H2O <=> Formate + Glutathione (R00527, EC 3.1.2.12). Catalysed by S-formylglutathione hydrolase: fghA (D1345_20280).
Formaldehyde => Formate. Formaldehyde + NAD+ + H2O <=> Formate + NADH + H+ (R00604, EC 1.2.1.46). Catalysed by glutathione-independent formaldehyde dehydrogenase: fdhA (D1345_07600).
Formaldehyde => Formate. S-(Hydroxymethyl)glutathione + NAD+ <=> S-Formylglutathione + NADH + H+ (R06983, EC 1.1.1.284). Catalysed by S-(hydroxymethyl)glutathione dehydrogenase / alcohol dehydrogenase: D1345_20275.
Formamide => Formate + Ammonia. Formamide + H2O <=> Formate + Ammonia (R00524, EC 3.5.1.49). Catalysed by formamidase: D1345_07630.

## Modules complete in this genome
Cysteine biosynthesis, serine => cysteine (M00021)
Citrate cycle, first carbon oxidation, oxaloacetate => 2-oxoglutarate (M00010)
Citrate cycle, second carbon oxidation, 2-oxoglutarate => oxaloacetate (M00011)
Glyoxylate cycle (M00012)
Glycolysis, core module involving three-carbon compounds (M00002)
PRPP biosynthesis, ribose-5P => PRPP (M00005)
Glycolysis (Embden-Meyerhof pathway), glucose => pyruvate (M00001)
Pentose phosphate pathway, non-oxidative phase, fructose-6P => ribose-5P (M00007)
Entner-Doudoroff pathway, glucose-6P => glyceraldehyde-3P + pyruvate (M00008)
Citrate cycle (TCA cycle, Krebs cycle) (M00009)
Glycine cleavage system (M00621)
Phosphate acetyltransferase-acetate kinase pathway, acetyl-CoA => acetate (M00579)
CAM (Crassulacean acid metabolism), dark (M00168)
Pyruvate oxidation, pyruvate => acetyl-CoA (M00307)
Methylcitrate cycle (M00982)
